Sulfur metabolism in Salmonella enterica subsp enterica serovar Agona str 37 F 02
Subsystem of AGORA2 Salmonella enterica subsp enterica serovar Agona str 37 F 02, a genome-scale metabolic model of Salmonella enterica subsp enterica serovar Agona str 37 F 02, version 2.01. It holds 12 reactions and 20 genes.

- S-Alkyl-L-cysteine S-oxide <-> 2-aminoacrylic acid + Alkyl sulfenate in the cytosol. S-Alkyl-L-cysteine S-oxide alkyl-sulfenate-lyase, encoded by SA37_RS27935 or WP_000130270.1.
- 2 Aryl thiol + Hydroperoxide <-> Water + alcohol + Oxidized thiol-containing reductant (R-S-S-R) in the cytosol. thiol-containing-reductant:hydroperoxide oxidoreductase, encoded by WP_000152297.1 or WP_001068686.1.
- Acetoacetate + Coenzyme M + Nicotinamide adenine dinucleotide phosphate <-> Carbon dioxide + Nicotinamide adenine dinucleotide phosphate - reduced + 2-(2-Oxopropylthio)ethanesulfonate in the cytosol. 2-mercaptoethanesulfonate,acetoacetate:NADP+ oxidoreductase, encoded by WP_000537407.1.
- Water + S-Methyl-3-phospho-1-thio-D-glycerate <-> proton + S-Methyl-1-thio-D-glycerate + hydrogenphosphate in the cytosol. S-Methyl-3-phospho-1-thio-D-glycerate phosphohydrolase, encoded by SA37_RS26790 or WP_000359652.1.
- hydrogenphosphate + Sulfoacetaldehyde -> Acetyl phosphate + proton + Sulfite in the cytosol. Sulfoacetaldehyde acetyltransferase (EC 2.3.3.15), encoded by SA37_RS15380 or WP_000132749.1.
- 5 proton + 3 Nicotinamide adenine dinucleotide phosphate - reduced + Sulfite -> 3 Water + Hydrogen sulfide + 3 Nicotinamide adenine dinucleotide phosphate in the cytosol. sulfite reductase (NADPH2) (EC 1.8.1.2), encoded by 1265651.3.2838_14.peg or 1265651.3.2839_15.peg.
- 2 Reduced glutathione + thiosulfate(2-) <-> Oxidized glutathione + Hydrogen sulfide + Sulfite in the cytosol. Thiosulfate thiol sulfurtransferase, encoded by WP_000143862.1.
- hydrogen cyanide + thiosulfate(2-) <-> proton + Sulfite + thiocyanate in the cytosol. Thiosulfate Sulfurtransferase (EC 2.8.1.1), encoded by SA37_RS09935.
- ATP + GTP + Water + sulfate -> 5-adenylyl sulfate(2-) + GDP + hydrogenphosphate + Diphosphate in the cytosol. Sulfate adenyltransferase (EC 2.7.7.4), encoded by SA37_RS19505 and (SA37_RS19510 or WP_000372384.1).
- alpha-D-Glucosyl-1,6-alpha-D-glucosyl-1,6-alpha-D-glucosyl-1,3-1-O- alkyl-2-O-acylglycerol + Phosphoadenosine phosphosulfate <-> 6-Sulfo-alpha-D-glucosyl-1,6-alpha-D-glucosyl-1,6-alpha-D-glucosyl- 1,3-1-O-alkyl-2-O-acylglycerol + proton + adenosine 3,5-bismonophosphate(4-) in the cytosol. 3-Phosphoadenylylsulfate:triglucosyl-1-O-alkyl-2-O-acylglycerol 6-sulfotransferase, encoded by WP_000460265.1 or WP_000899638.1.
- Water + Phosphoadenosine phosphosulfate + Reduced thioredoxin -> AMP + 2 proton + hydrogenphosphate + Sulfite + Oxidized thioredoxin in the cytosol. AMP,sulfite:thioredoxin-disulfide oxidoreductase(adenosine-5-phosphosulfate-forming) (EC 1.8.4.10), encoded by unknown gene and SA37_RS19565.
- proton + Nicotinamide adenine dinucleotide phosphate - reduced + Oxidized thioredoxin <-> Nicotinamide adenine dinucleotide phosphate + Reduced thioredoxin in the cytosol. Thioredoxin reductase (EC 1.8.1.9), encoded by SA37_RS26735.

Genes: SA37_RS27935, WP_000130270.1, WP_000152297.1, WP_001068686.1, WP_000537407.1, SA37_RS26790, WP_000359652.1, SA37_RS19565, SA37_RS15380, WP_000132749.1, SA37_RS19505, SA37_RS19510, WP_000372384.1, 1265651.3.2838_14.peg, 1265651.3.2839_15.peg, WP_000460265.1, WP_000899638.1, SA37_RS09935, SA37_RS26735, WP_000143862.1